Glycerophospholipid metabolism in Synechococcus elongatus PCC 7942 = FACHB-805
Subsystem of iJB785 (SophiaSantos/DesignOptimizationMicrobialCommunities), a genome-scale metabolic model of Synechococcus elongatus PCC 7942 = FACHB-805. It holds 8 reactions and 5 genes.
The model file names no subsystems; reactions are grouped by the subsystem or pathway that their identifiers have in BiGG, VMH, KEGG or MetaCyc, so a group may be only a fragment of its pathway.

reaction | equation | compartment | EC | gene rule | PMID
Glycerol-3-phosphate acyltransferase (C16:1) | Hexadecenoyl-[acyl-carrier protein] + sn-Glycerol 3-phosphate => 1-9-Hexadecenoyl-sn-glycerol-3-phosphate + Acyl-carrier protein | cytosol | 2.3.1.15 | Synpcc7942_1454 and Synpcc7942_2057 | -
1-hexadec-7-enoyl-sn-glycerol 3-phosphate O-acyltransferase (n-C16:1) | 1-9-Hexadecenoyl-sn-glycerol-3-phosphate + Hexadecenoyl-[acyl-carrier protein] => 1-9-Hexadecenoyl-2-9-Hexadecenoyl-sn-glycerol-3-phosphate + Acyl-carrier protein | cytosol | 2.3.1.51 | Synpcc7942_1457 | -
Phosphatidate phosphatase (n-C16:1) | H2O + 1-9-Hexadecenoyl-2-9-Hexadecenoyl-sn-glycerol-3-phosphate => 1,2-Diacyl-sn-glycerol(16:1(9Z)/16:1(9Z)) + Orthophosphate | cytosol | - | Synpcc7942_0775 | -
Diacylglycerol kinase (n-C16:1) | 1,2-Diacyl-sn-glycerol(16:1(9Z)/16:1(9Z)) + ATP => H+ + ADP + 1-9-Hexadecenoyl-2-9-Hexadecenoyl-sn-glycerol-3-phosphate | cytosol | - | Synpcc7942_0401 | -
Glycerol-3-phosphate acyltransferase (C16:0) | (9Z)-Hexadecanoyl-[acp] + sn-Glycerol 3-phosphate => 1-Hexadecanoyl-sn-glycerol-3-phosphate + Acyl-carrier protein | cytosol | 2.3.1.15 | Synpcc7942_1454 and Synpcc7942_2057 | -
1-hexadecanoyl-sn-glycerol 3-phosphate O-acyltransferase (n-C16:0) | 1-Hexadecanoyl-sn-glycerol-3-phosphate + (9Z)-Hexadecanoyl-[acp] => 1-hexadecanoyl-2-hexadecanoyl-sn-glycerol-3-phosphate + Acyl-carrier protein | cytosol | 2.3.1.51 | Synpcc7942_1457 | -
Phosphatidate phosphatase (n-C16:0) | H2O + 1-hexadecanoyl-2-hexadecanoyl-sn-glycerol-3-phosphate => 1,2-Diacyl-sn-glycerol(16:0/16:0) + Orthophosphate | cytosol | 3.1.3.4 | Synpcc7942_0775 | -
Diacylglycerol kinase (n-C16:0) | 1,2-Diacyl-sn-glycerol(16:0/16:0) + ATP => H+ + 1-hexadecanoyl-2-hexadecanoyl-sn-glycerol-3-phosphate + ADP | cytosol | 2.7.1.107 | Synpcc7942_0401 | -

Genes: Synpcc7942_0775, Synpcc7942_1457, Synpcc7942_1454, Synpcc7942_2057, Synpcc7942_0401